One subsystem of Prokaryote_Universal (emmamglass/reconstructor), a genome-scale metabolic model of an organism or community that the file does not name: 8 reactions.
The model file names no subsystems; reactions are grouped by the subsystem or pathway that their identifiers have in BiGG, VMH, KEGG or MetaCyc, so a group may be only a fragment of its pathway.

1. DEOXYADENPHOSPHOR-RXN, EC 2.4.2.1
   Adenine + deoxyribose 1-phosphate → Phosphate + Deoxyadenosine  (cytosol)

2. Deoxyadenosine Deaminase, EC 3.5.4.4
   H2O + H+ + Deoxyadenosine ⇌ NH3 + Deoxyinosine  (cytosol)

3. DEOXYGUANPHOSPHOR-RXN, EC 2.4.2.1
   Guanine + deoxyribose 1-phosphate → Phosphate + Deoxyguanosine  (cytosol)

4. DEOXYINOPHOSPHOR-RXN, EC 2.4.2.1
   HYXN + deoxyribose 1-phosphate → Phosphate + Deoxyinosine  (cytosol)

5. Deoxyinosine:Orthophosphate Ribosyltransferase, EC 2.4.2.1
   HYXN + deoxyribose 1-phosphate → Phosphate + Deoxyinosine  (cytosol)

6. Deoxyinosine:Orthophosphate Ribosyltransferase, EC 2.4.2.1
   HYXN + deoxyribose 1-phosphate → Phosphate + Deoxyinosine  (cytosol)

7. Deoxyguanosine:Orthophosphate Ribosyltransferase, EC 2.4.2.1
   Guanine + deoxyribose 1-phosphate → Phosphate + Deoxyguanosine  (cytosol)

8. Deoxyguanosine:Orthophosphate Ribosyltransferase, EC 2.4.2.1
   Guanine + deoxyribose 1-phosphate → Phosphate + Deoxyguanosine  (cytosol)

Subsystem: purine deoxyribonucleosides degradation I